One subsystem of KBase model GCF_000175095.2, a genome-scale metabolic model of Nitrosomonas sp. AL212: 27 reactions and 26 genes.
The model file names no subsystems; reactions are grouped by the subsystem or pathway that their identifiers have in BiGG, VMH, KEGG or MetaCyc, so a group may be only a fragment of its pathway.

- ATP + CMP + H+ <-> ADP + CDP in the cytosol. ATP:CMP phosphotransferase (EC 2.7.4.14, 2.7.4.25), encoded by NAL212_RS13995. KEGG R00512.
- CDP + trdrd -> H2O + dCDP + trdox in the cytosol. 2'-Deoxycytidine diphosphate:oxidized-thioredoxin 2'-oxidoreductase (EC 1.17.4.1), encoded by NAL212_RS11550 or NAL212_RS11555. KEGG R02024.
- ATP + dCDP <-> ADP + dCTP in the cytosol. ATP:dCDP phosphotransferase (EC 2.7.4.6), encoded by NAL212_RS05280. KEGG R02326.
- H2O + H+ + dCTP -> NH3 + dUTP in the cytosol. dCTP aminohydrolase (EC 3.5.4.13), encoded by NAL212_RS04585. KEGG R02325.
- ATP + dUDP <-> ADP + dUTP in the cytosol. ATP:dUDP phosphotransferase (EC 2.7.4.6), encoded by NAL212_RS05280. KEGG R02331.
- H2O + dUTP -> PPi + 2 H+ + dUMP in the cytosol. dUTP nucleotidohydrolase (EC 3.6.1.19, 3.6.1.23), encoded by NAL212_RS06400. KEGG R02100.
- H2O + dUMP -> Phosphate + Deoxyuridine in the cytosol. 2'-Deoxyuridine 5'-monophosphate phosphohydrolase (EC 3.1.3.5), encoded by NAL212_RS09690. KEGG R02102.
- 5-10-Methylenetetrahydrofolate + dUMP -> dTMP + Dihydrofolate in the cytosol. 5,10-Methylenetetrahydrofolate:dUMP C-methyltransferase (EC 2.1.1.45), encoded by NAL212_RS04565. KEGG R02101.
- ATP + H+ + dTMP <-> ADP + dTDP in the cytosol. ATP:dTMP phosphotransferase (EC 2.7.4.12, 2.7.4.13, 2.7.4.9), encoded by NAL212_RS10825. KEGG R02094.
- ATP + dTDP <-> ADP + TTP in the cytosol. ATP:dTDP phosphotransferase (EC 2.7.4.6), encoded by NAL212_RS05280. KEGG R02093.
- ATP + H+ + dCMP <-> ADP + dCDP in the cytosol. ATP:dCMP phosphotransferase (EC 2.7.4.14, 2.7.4.25), encoded by NAL212_RS13995. KEGG R01665.
- NADPH + H+ + trdox <-> NADP + trdrd in the cytosol. NADPH:oxidized-thioredoxin oxidoreductase (EC 1.6.4.5, 1.8.1.9), encoded by NAL212_RS13920. KEGG R02016.
- UDP + trdrd -> H2O + dUDP + trdox in the cytosol. 2'-Deoxyuridine 5'-diphosphate:oxidized-thioredoxin 2'-oxidoreductase (EC 1.17.4.1), encoded by NAL212_RS11550 or NAL212_RS11555. KEGG R02018.
- ATP + CDP <-> ADP + CTP in the cytosol. ATP:CDP phosphotransferase (EC 2.7.4.6), encoded by NAL212_RS05280. KEGG R00570.
- ATP + NH3 + UTP <-> ADP + Phosphate + CTP + 2 H+ in the cytosol. UTP:ammonia ligase(ADP-forming) (EC 6.3.4.2), encoded by NAL212_RS08400. KEGG R00571.
- H2O + CTP + H+ -> NH3 + UTP in the cytosol. CTP aminohydrolase (EC 3.5.4.13), encoded by NAL212_RS04585. KEGG R00568.
- H2O + ATP + L-Glutamine + UTP -> ADP + Phosphate + L-Glutamate + CTP + 2 H+ in the cytosol. UTP:L-glutamine amido-ligase (ADP-forming) (EC 6.3.4.2), encoded by NAL212_RS08400. KEGG R00573.
- ATP + UDP <-> ADP + UTP in the cytosol. ATP:UDP phosphotransferase (EC 2.7.4.6), encoded by NAL212_RS05280. KEGG R00156.
- PRPP + Orotate -> PPi + H+ + Orotidylic acid in the cytosol. Orotidine-5'-phosphate:diphosphate phospho-alpha-D-ribosyl-transferase (EC 2.4.2.10), encoded by NAL212_RS05425. KEGG R01870.
- H+ + Orotidylic acid -> CO2 + UMP in the cytosol. orotidine-5'-phosphate carboxy-lyase (UMP-forming) (EC 4.1.1.23), encoded by NAL212_RS14010. KEGG R00965.
- ATP + H+ + UMP -> ADP + UDP in the cytosol. ATP:UMP phosphotransferase (EC 2.7.4.14, 2.7.4.22, 2.7.4.4), no gene assigned. KEGG R00158.
- H2O + S-Dihydroorotate <-> H+ + N-Carbamoyl-L-aspartate in the cytosol. (S)-Dihydroorotate amidohydrolase (EC 3.5.2.3), encoded by NAL212_RS10690 and NAL212_RS02940. KEGG R01993.
- ITP + Cytidine <-> CMP + H+ + IDP in the cytosol. ITP:cytidine 5'-phosphotransferase (EC 2.7.1.48), encoded by NAL212_RS13995. KEGG R00962.
- Uracil + ribose-5-phosphate -> H2O + Pseudouridine 5'-phosphate in the cytosol. uracil hydro-lyase (adding D-ribose 5-phosphate;pseudouridine-5'-phosphate-forming) (EC 3.2.-.-, 4.2.1.70), encoded by (NAL212_RS04050 and NAL212_RS14925 and NAL212_RS03550) or (NAL212_RS06370 and NAL212_RS04735 and NAL212_RS07225 and NAL212_RS04645). KEGG R01055.
- Uracil + PRPP -> PPi + H+ + UMP in the cytosol. UMP:diphosphate phospho-alpha-D-ribosyltransferase (EC 2.4.2.9), encoded by NAL212_RS02930. KEGG R00966.
- H2O + 2 ATP + L-Glutamine + H2CO3 -> 2 ADP + Phosphate + L-Glutamate + 2 H+ + Carbamoylphosphate in the cytosol. hydrogen-carbonate:L-glutamine amido-ligase (ADP-forming, carbamate-phosphorylating) (EC 6.3.5.5), encoded by NAL212_RS09445 and NAL212_RS09440. KEGG R00575.
- L-Aspartate + Carbamoylphosphate -> Phosphate + H+ + N-Carbamoyl-L-aspartate in the cytosol. Carbamoyl-phosphate:L-aspartate carbamoyltransferase (EC 2.1.3.2), encoded by NAL212_RS02935. KEGG R01397.

Subsystem: Pyrimidine metabolism